Valine, leucine and isoleucine degradation in Gardnerella vaginalis
Subsystem of 2702.523 (emmamglass/bacterialvaginosis_interactions), a genome-scale metabolic model of Gardnerella vaginalis. It holds 4 reactions and 3 genes.
The model file names no subsystems; reactions are grouped by the subsystem or pathway that their identifiers have in BiGG, VMH, KEGG or MetaCyc, so a group may be only a fragment of its pathway.
The model names genes by KEGG entries, such as gvg:HMPREF0421_21230. These are probably homologs, not this organism's own genes.

1. Propionyl-Coa Carboxylase, EC 6.4.1.3
   Propionyl-CoA + ATP + H2CO3 → D-methylmalonyl-CoA + ADP + Phosphate + H+  (cytosol)
   Genes: gvg:HMPREF0421_21230 or gvh:HMPREF9231_0304

2. Valine Transaminase, EC 2.6.1.42, 2.6.1.6
   L-Valine + 2-Oxoglutarate ⇌ 3-Methyl-2-oxobutanoate + L-Glutamate  (cytosol)
   Genes: gvg:HMPREF0421_20722

3. Isoleucine Transaminase, EC 2.6.1.42
   L-Isoleucine + 2-Oxoglutarate ⇌ 3MOP + L-Glutamate  (cytosol)
   Genes: gvg:HMPREF0421_20722

4. BRANCHED-CHAINAMINOTRANSFERLEU-RXN, EC 2.6.1.42, 2.6.1.6, 2.6.1.67
   L-Leucine + 2-Oxoglutarate ⇌ 4MOP + L-Glutamate  (cytosol)
   Genes: gvg:HMPREF0421_20722